Amino acids and amines metabolism in Clostridium acetobutylicum ATCC 824
Subsystem of Cacetobut_824Reg_glyc (ErlonMendes/Engenharia-Quimica-MATLAB), a genome-scale metabolic model of Clostridium acetobutylicum ATCC 824. It holds 10 reactions and 13 genes.

- H2O + L-Arginine -> Urea + Ornithine in the cytosol. arginase (EC 3.5.3.1), encoded by CAC1054.
- H2O + L-Asparagine -> L-Aspartate + Ammonium in the cytosol. L-asparaginase (EC 3.5.1.1, 3.5.1.38, 3.5.5.4), encoded by CAC1714.
- L-Aspartate -> Fumarate + Ammonium in the cytosol. L-aspartase (EC 4.3.1.1), encoded by CAC1652 or CAC0274.
- H2O + L-Arginine -> Ammonium + L-Citrulline in the cytosol. arginine deiminase, encoded by CAC0376.
- H+ + L-Lysine -> CO2 + 1,5-Diaminopentane in the cytosol. lysine decarboxylase (EC 4.1.1.18), encoded by CAC2338 or CAC0297.
- 2-Oxoglutarate + beta-Alanine <-> Pyruvate + D-Glutamate in the cytosol. D-alanine transaminase (EC 2.6.1.21), encoded by CAC0792.
- L-Serine <-> Pyruvate + Ammonium in the cytosol. L-serine deaminase (rev), encoded by CAC0673 and CAC0674.
- Ethanolamine -> Ammonium + Acetaldehyde in the cytosol. Ethanolamine ammonia-lyase (EC 4.3.1.7), encoded by CAC2717 and CAC2718.
- L-Threonine <-> Acetaldehyde + Glycine in the cytosol. Threonine Aldolase, encoded by CAC3420.
- L-Allo-threonine <-> Acetaldehyde + Glycine in the cytosol. L-allo-Threonine Aldolase, encoded by CAC3420.

Genes: CAC1054, CAC1714, CAC0376, CAC2338, CAC0297, CAC1652, CAC0274, CAC0792, CAC2717, CAC2718, CAC3420, CAC0673, CAC0674